6-hydroxymethyl-dihydropterin diphosphate biosynthesis I in an organism or community that the file does not name
Subsystem of L_lactis_3A (DriesClose/Validation-PaRMMoSaHN), a genome-scale metabolic model of an organism or community that the file does not name. It holds 7 reactions and 1 gene.

1. GTP 7,8-8,9-dihydrolase (rxn00299_c0), EC 3.5.4.16
   H2O + GTP => 2 H+ + Formate + 7,8-Dihydroneopterin 3'-triphosphate  (cytosol)
   Genes: EABAIN_06155

2. formamidopyrimidine nucleoside triphosphate amidohydrolase (rxn03419_c0), EC 3.5.4.16
   H2O + Formamidopyrimidine nucleoside triphosphate <=> H+ + Formate + 2,5-Diaminopyrimidine nucleoside triphosphate  (cytosol)
   Genes: EABAIN_06155

3. 2,5-Diaminopyrimidine nucleoside triphosphate mutase (rxn03421_c0), EC 3.5.4.16
   2,5-Diaminopyrimidine nucleoside triphosphate <=> 2,5-Diamino-6-(5'-triphosphoryl-3',4'-trihydroxy-2'-oxopentyl)- amino-4-oxopyrimidine  (cytosol)
   Genes: EABAIN_06155

4. 2-Amino-4-hydroxy-6-(erythro-1,2,3-trihydroxypropyl) dihydropteridine triphosphate hydrolase (rxn03174_c0), EC 3.5.4.16
   2,5-Diamino-6-(5'-triphosphoryl-3',4'-trihydroxy-2'-oxopentyl)- amino-4-oxopyrimidine => H2O + 7,8-Dihydroneopterin 3'-triphosphate  (cytosol)
   Genes: EABAIN_06155

5. GTP 8,9-hydrolase (rxn00302_c0), EC 3.5.4.16
   H2O + GTP => H+ + Formamidopyrimidine nucleoside triphosphate  (cytosol)
   Genes: EABAIN_06155

6. ATP:2-amino-4-hydroxy-6-hydroxymethyl-7,8-dihydropteridine 6'-pyrophosphotransferase (rxn02503_c0), EC 2.7.6.3
   ATP + 6-hydroxymethyl dihydropterin => H+ + AMP + 2-Amino-4-hydroxy-6-hydroxymethyl-7-8-dihydropteridinediphosphate  (cytosol)
   Genes: EABAIN_06155

7. 2-amino-4-hydroxy-6-hydroxymethyldihydropteridine diphosphokinase (rxn45543_c0), EC 2.7.6.3
   ATP + 2-amino-6-[1-hydroxyethyl]-7-methyl-7,8-dihydropterin => 2 H+ + AMP + [1-(2-amino-7-methyl-4-oxo-7,8-dihydro-3H-pteridin-6-yl)]ethyl diphosphate  (cytosol)
   Genes: EABAIN_06155